Thiamine metabolism - Rhizobium sp. N1341
KEGG pathway rhn00730
Organism: Rhizobium sp. N1341 (Prokaryotes > Bacteria > Alphaproteobacteria > Rhizobium)
Genes are placed on KEGG's reference pathway by orthology. The organism may not use every step.
Class: Metabolism > Metabolism of cofactors and vitamins

Thiamine salvage pathway, HMP/HET => TMP (module M00899, complete in this genome)
1) 5-(2-Hydroxyethyl)-4-methylthiazole => 4-Methyl-5-(2-phosphooxyethyl)thiazole. ATP + 5-(2-Hydroxyethyl)-4-methylthiazole <=> ADP + 4-Methyl-5-(2-phosphooxyethyl)thiazole (R04448, EC 2.7.1.50). Catalysed by hydroxyethylthiazole kinase: thiM (AMJ98_PD00353).
2) New starting compound: 4-Amino-5-hydroxymethyl-2-methylpyrimidine => 4-Amino-2-methyl-5-(phosphooxymethyl)pyrimidine. ATP + 4-Amino-5-hydroxymethyl-2-methylpyrimidine <=> ADP + 4-Amino-2-methyl-5-(phosphooxymethyl)pyrimidine (R03471, EC 2.7.1.49). Catalysed by hydroxymethylpyrimidine/phosphomethylpyrimidine kinase: thiD (AMJ98_PD00351).
3) 4-Amino-2-methyl-5-(phosphooxymethyl)pyrimidine => 4-Amino-5-hydroxymethyl-2-methylpyrimidine diphosphate. ATP + 4-Amino-2-methyl-5-(phosphooxymethyl)pyrimidine <=> ADP + 4-Amino-5-hydroxymethyl-2-methylpyrimidine diphosphate (R04509, EC 2.7.4.7). Catalysed by hydroxymethylpyrimidine/phosphomethylpyrimidine kinase: thiD.
4) 4-Amino-5-hydroxymethyl-2-methylpyrimidine diphosphate + 4-Methyl-5-(2-phosphooxyethyl)thiazole => Thiamin monophosphate. 4-Amino-5-hydroxymethyl-2-methylpyrimidine diphosphate + 4-Methyl-5-(2-phosphooxyethyl)thiazole <=> Diphosphate + Thiamin monophosphate (R03223, EC 2.5.1.3). Catalysed by thiamine-phosphate pyrophosphorylase: AMJ98_CH03750, thiE-1 (AMJ98_PD00352), thiE-2 (AMJ98_PE00192).

Thiamine biosynthesis, prokaryotes, AIR (+ DXP/glycine) => TMP/TPP (module M00895, partly present)
1) Sulfur-carrier protein => Adenylyl-[sulfur-carrier protein]. Reaction R07459. No gene is listed for this step.
2) Adenylyl-[sulfur-carrier protein] => Thiocarboxy-[sulfur-carrier protein]. Reaction R07461. No gene is listed for this step.
3) New starting compound: Glycine => Iminoglycine. Glycine + Oxygen <=> Iminoglycine + Hydrogen peroxide (R07463, EC 1.4.3.19). Catalysed by glycine oxidase: AMJ98_CH03299, thiO (AMJ98_PE00195).
4) 1-Deoxy-D-xylulose 5-phosphate + Iminoglycine + Thiocarboxy-[sulfur-carrier protein] => 2-[(2R,5Z)-2-Carboxy-4-methylthiazol-5(2H)-ylidene]ethyl phosphate. 1-Deoxy-D-xylulose 5-phosphate + Iminoglycine + Thiocarboxy-[sulfur-carrier protein] <=> 2-[(2R,5Z)-2-Carboxy-4-methylthiazol-5(2H)-ylidene]ethyl phosphate + Sulfur-carrier protein + 2 H2O (R10247, EC 2.8.1.10). Catalysed by thiazole synthase: thiG (AMJ98_PE00193).
5) 2-[(2R,5Z)-2-Carboxy-4-methylthiazol-5(2H)-ylidene]ethyl phosphate => 2-(2-Carboxy-4-methylthiazol-5-yl)ethyl phosphate. Reaction R09977. No gene is listed for this step.
6) New starting compound: Aminoimidazole ribotide => 4-Amino-2-methyl-5-(phosphooxymethyl)pyrimidine. Aminoimidazole ribotide + S-Adenosyl-L-methionine <=> 4-Amino-2-methyl-5-(phosphooxymethyl)pyrimidine + 5'-Deoxyadenosine + L-Methionine + Formate + CO (R03472, EC 4.1.99.17). Catalysed by phosphomethylpyrimidine synthase: thiC (AMJ98_PE00196).
7) 4-Amino-2-methyl-5-(phosphooxymethyl)pyrimidine => 4-Amino-5-hydroxymethyl-2-methylpyrimidine diphosphate. Reaction R04509 (thiD), as in step 3 of module M00899.
8) 4-Amino-5-hydroxymethyl-2-methylpyrimidine diphosphate + 2-(2-Carboxy-4-methylthiazol-5-yl)ethyl phosphate => Thiamin monophosphate. 4-Amino-5-hydroxymethyl-2-methylpyrimidine diphosphate + 2-(2-Carboxy-4-methylthiazol-5-yl)ethyl phosphate <=> Thiamin monophosphate + Diphosphate + CO2 (R10712, EC 2.5.1.3). Catalysed by thiamine-phosphate pyrophosphorylase: AMJ98_CH03750, thiE-1, thiE-2.
9) Thiamin monophosphate => Thiamin diphosphate. Reaction R00617. No gene is listed for this step.

Further reactions
* Thiamin monophosphate => Thiamine. Thiamin monophosphate + H2O <=> Thiamine + Orthophosphate (R02135, EC 3.1.3.1). Catalysed by alkaline phosphatase: AMJ98_CH04332.
* Thiamine => Thiamin diphosphate. ATP + Thiamine <=> AMP + Thiamin diphosphate (R00619, EC 2.7.6.2). Catalysed by thiamine pyrophosphokinase: AMJ98_CH04258.
* Thiamin diphosphate => Thiamin triphosphate. Thiamin diphosphate + ADP <=> Thiamin triphosphate + AMP (R11319, EC 2.7.4.3). Catalysed by adenylate kinase: adk (AMJ98_CH01733).
* Thiamine => 4-Amino-5-hydroxymethyl-2-methylpyrimidine + 5-(2-Hydroxyethyl)-4-methylthiazole. Thiamine + H2O <=> 4-Amino-5-hydroxymethyl-2-methylpyrimidine + 5-(2-Hydroxyethyl)-4-methylthiazole + H+ (R02133, EC 3.5.99.2). Catalysed by thiaminase (transcriptional activator TenA): AMJ98_CH00258.
* 4-Amino-5-aminomethyl-2-methylpyrimidine => 4-Amino-5-hydroxymethyl-2-methylpyrimidine. 4-Amino-5-aminomethyl-2-methylpyrimidine + H2O <=> 4-Amino-5-hydroxymethyl-2-methylpyrimidine + Ammonia (R09993, EC 3.5.99.2). Catalysed by thiaminase (transcriptional activator TenA): AMJ98_CH00258.
* D-Glyceraldehyde 3-phosphate + Pyruvate => 1-Deoxy-D-xylulose 5-phosphate. Pyruvate + D-Glyceraldehyde 3-phosphate <=> 1-Deoxy-D-xylulose 5-phosphate + CO2 (R05636, EC 2.2.1.7). Catalysed by 1-deoxy-D-xylulose-5-phosphate synthase: dxs (AMJ98_CH00931).
* [Enzyme]-cysteine + L-Cysteine => [Enzyme]-S-sulfanylcysteine. [Enzyme]-cysteine + L-Cysteine <=> [Enzyme]-S-sulfanylcysteine + L-Alanine (R07460, EC 2.8.1.7). Catalysed by cysteine desulfurase: nifS-1 (AMJ98_CH02308), nifS-2 (AMJ98_PC00273).

Modules complete in this genome
* Thiamine salvage pathway, HMP/HET => TMP (M00899)
